One subsystem of AGORA 1.03 Pseudomonas monteilii NBRC 103158 = DSM 14164, a genome-scale metabolic model of Pseudomonas monteilii NBRC 103158 = DSM 14164: 3 reactions and 12 genes.

reaction | equation | compartment | EC | gene rule | PMID
cytochrome-c oxidase (2 protons) | 2 Ferrocytochrome C + 2 H+ + 0.5 O2 -> 2 Ferricytochrome c + H2O | cytosol | - | g.242449.CDS.3954 or (g.242449.CDS.3037 or g.242449.CDS.3303) or g.242449.CDS.4805 or (g.242449.CDS.3368 or g.242449.CDS.3874) or (g.242449.CDS.3084 or g.242449.CDS.3807) or (g.242449.CDS.3682 or g.242449.CDS.3664) or g.242449.CDS.4734 | -
cytochrome-c oxidase (H+/e- = 2) | 2 Ferrocytochrome C [cytosol] + 6 H+ [cytosol] + 0.5 O2 [cytosol] -> 2 Ferricytochrome c [cytosol] + H2O [cytosol] + 4 H+ [extracellular space] | several | 1.9.3.1 | g.242449.CDS.3954 and unknown gene and g.242449.CDS.4734 and g.242449.CDS.4805 | -
Inorganic Diphosphatase | H2O + Diphosphate -> H+ + 2 phosphate | cytosol | 3.6.1.1 | g.242449.CDS.2256 | -

Subsystem: Oxidative phosphorylation